# Phosphatidylethanolamine N-methyltransferase (gene PEMT, UniProt Q9UBM1, HMDBP00081, locus 17p11.2); also called PEAMT, PEMT, PEMT2 (part 10 of 14)

Organism: Homo sapiens

## Associated metabolites
PC(20:4(5Z,8Z,11Z,14Z)-OH(18R)/DiMe(9,5)); PC(20:4(5Z,8Z,11Z,14Z)-OH(18R)/P-16:0); PC(20:4(5Z,8Z,11Z,14Z)-OH(18R)/P-18:0); PC(20:4(5Z,8Z,11Z,14Z)-OH(18R)/P-18:1(11Z)); PC(20:4(5Z,8Z,11Z,14Z)-OH(18R)/P-18:1(9Z)); PC(20:4(5Z,8Z,11Z,14Z)-OH(19S)/14:0); PC(20:4(5Z,8Z,11Z,14Z)-OH(19S)/14:1(9Z)); PC(20:4(5Z,8Z,11Z,14Z)-OH(19S)/15:0); PC(20:4(5Z,8Z,11Z,14Z)-OH(19S)/16:0); PC(20:4(5Z,8Z,11Z,14Z)-OH(19S)/16:1(9Z)); PC(20:4(5Z,8Z,11Z,14Z)-OH(19S)/17:0); PC(20:4(5Z,8Z,11Z,14Z)-OH(19S)/18:0); PC(20:4(5Z,8Z,11Z,14Z)-OH(19S)/18:1(11Z)); PC(20:4(5Z,8Z,11Z,14Z)-OH(19S)/18:1(9Z)); PC(20:4(5Z,8Z,11Z,14Z)-OH(19S)/18:2(9Z,12Z)); PC(20:4(5Z,8Z,11Z,14Z)-OH(19S)/18:3(6Z,9Z,12Z)); PC(20:4(5Z,8Z,11Z,14Z)-OH(19S)/18:3(9Z,12Z,15Z)); PC(20:4(5Z,8Z,11Z,14Z)-OH(19S)/18:4(6Z,9Z,12Z,15Z)); PC(20:4(5Z,8Z,11Z,14Z)-OH(19S)/20:0); PC(20:4(5Z,8Z,11Z,14Z)-OH(19S)/20:1(11Z)); PC(20:4(5Z,8Z,11Z,14Z)-OH(19S)/20:2(11Z,14Z)); PC(20:4(5Z,8Z,11Z,14Z)-OH(19S)/20:3(5Z,8Z,11Z)); PC(20:4(5Z,8Z,11Z,14Z)-OH(19S)/20:3(8Z,11Z,14Z)); PC(20:4(5Z,8Z,11Z,14Z)-OH(19S)/20:4(5Z,8Z,11Z,14Z)); PC(20:4(5Z,8Z,11Z,14Z)-OH(19S)/20:4(8Z,11Z,14Z,17Z)); PC(20:4(5Z,8Z,11Z,14Z)-OH(19S)/20:5(5Z,8Z,11Z,14Z,17Z)); PC(20:4(5Z,8Z,11Z,14Z)-OH(19S)/22:0); PC(20:4(5Z,8Z,11Z,14Z)-OH(19S)/22:1(13Z)); PC(20:4(5Z,8Z,11Z,14Z)-OH(19S)/22:2(13Z,16Z)); PC(20:4(5Z,8Z,11Z,14Z)-OH(19S)/22:3(10Z,13Z,16Z)); PC(20:4(5Z,8Z,11Z,14Z)-OH(19S)/22:4(7Z,10Z,13Z,16Z)); PC(20:4(5Z,8Z,11Z,14Z)-OH(19S)/22:5(4Z,7Z,10Z,13Z,16Z)); PC(20:4(5Z,8Z,11Z,14Z)-OH(19S)/22:5(7Z,10Z,13Z,16Z,19Z)); PC(20:4(5Z,8Z,11Z,14Z)-OH(19S)/22:6(4Z,7Z,10Z,13Z,16Z,19Z)); PC(20:4(5Z,8Z,11Z,14Z)-OH(19S)/24:0); PC(20:4(5Z,8Z,11Z,14Z)-OH(19S)/24:1(15Z)); PC(20:4(5Z,8Z,11Z,14Z)-OH(19S)/2:0); PC(20:4(5Z,8Z,11Z,14Z)-OH(19S)/DiMe(11,3)); PC(20:4(5Z,8Z,11Z,14Z)-OH(19S)/DiMe(11,5)); PC(20:4(5Z,8Z,11Z,14Z)-OH(19S)/DiMe(13,5)); PC(20:4(5Z,8Z,11Z,14Z)-OH(19S)/DiMe(9,3)); PC(20:4(5Z,8Z,11Z,14Z)-OH(19S)/DiMe(9,5)); PC(20:4(5Z,8Z,11Z,14Z)-OH(19S)/P-16:0); PC(20:4(5Z,8Z,11Z,14Z)-OH(19S)/P-18:0); PC(20:4(5Z,8Z,11Z,14Z)-OH(19S)/P-18:1(11Z)); PC(20:4(5Z,8Z,11Z,14Z)-OH(19S)/P-18:1(9Z)); PC(20:4(5Z,8Z,11Z,14Z)-OH(20)/14:0); PC(20:4(5Z,8Z,11Z,14Z)-OH(20)/14:1(9Z)); PC(20:4(5Z,8Z,11Z,14Z)-OH(20)/15:0); PC(20:4(5Z,8Z,11Z,14Z)-OH(20)/16:0); PC(20:4(5Z,8Z,11Z,14Z)-OH(20)/16:1(9Z)); PC(20:4(5Z,8Z,11Z,14Z)-OH(20)/17:0); PC(20:4(5Z,8Z,11Z,14Z)-OH(20)/18:0); PC(20:4(5Z,8Z,11Z,14Z)-OH(20)/18:1(11Z)); PC(20:4(5Z,8Z,11Z,14Z)-OH(20)/18:1(9Z)); PC(20:4(5Z,8Z,11Z,14Z)-OH(20)/18:2(9Z,12Z)); PC(20:4(5Z,8Z,11Z,14Z)-OH(20)/18:3(6Z,9Z,12Z)); PC(20:4(5Z,8Z,11Z,14Z)-OH(20)/18:3(9Z,12Z,15Z)); PC(20:4(5Z,8Z,11Z,14Z)-OH(20)/18:4(6Z,9Z,12Z,15Z)); PC(20:4(5Z,8Z,11Z,14Z)-OH(20)/20:0); PC(20:4(5Z,8Z,11Z,14Z)-OH(20)/20:1(11Z)); PC(20:4(5Z,8Z,11Z,14Z)-OH(20)/20:2(11Z,14Z)); PC(20:4(5Z,8Z,11Z,14Z)-OH(20)/20:3(5Z,8Z,11Z)); PC(20:4(5Z,8Z,11Z,14Z)-OH(20)/20:3(8Z,11Z,14Z)); PC(20:4(5Z,8Z,11Z,14Z)-OH(20)/20:4(5Z,8Z,11Z,14Z)); PC(20:4(5Z,8Z,11Z,14Z)-OH(20)/20:4(8Z,11Z,14Z,17Z)); PC(20:4(5Z,8Z,11Z,14Z)-OH(20)/20:5(5Z,8Z,11Z,14Z,17Z)); PC(20:4(5Z,8Z,11Z,14Z)-OH(20)/22:0); PC(20:4(5Z,8Z,11Z,14Z)-OH(20)/22:1(13Z)); PC(20:4(5Z,8Z,11Z,14Z)-OH(20)/22:2(13Z,16Z)); PC(20:4(5Z,8Z,11Z,14Z)-OH(20)/22:3(10Z,13Z,16Z)); PC(20:4(5Z,8Z,11Z,14Z)-OH(20)/22:4(7Z,10Z,13Z,16Z)); PC(20:4(5Z,8Z,11Z,14Z)-OH(20)/22:5(4Z,7Z,10Z,13Z,16Z)); PC(20:4(5Z,8Z,11Z,14Z)-OH(20)/22:5(7Z,10Z,13Z,16Z,19Z)); PC(20:4(5Z,8Z,11Z,14Z)-OH(20)/22:6(4Z,7Z,10Z,13Z,16Z,19Z)); PC(20:4(5Z,8Z,11Z,14Z)-OH(20)/24:0); PC(20:4(5Z,8Z,11Z,14Z)-OH(20)/24:1(15Z)); PC(20:4(5Z,8Z,11Z,14Z)-OH(20)/2:0); PC(20:4(5Z,8Z,11Z,14Z)-OH(20)/DiMe(11,3)); PC(20:4(5Z,8Z,11Z,14Z)-OH(20)/DiMe(11,5)); PC(20:4(5Z,8Z,11Z,14Z)-OH(20)/DiMe(13,5)); PC(20:4(5Z,8Z,11Z,14Z)-OH(20)/DiMe(9,3)); PC(20:4(5Z,8Z,11Z,14Z)-OH(20)/DiMe(9,5)); PC(20:4(5Z,8Z,11Z,14Z)-OH(20)/P-16:0); PC(20:4(5Z,8Z,11Z,14Z)-OH(20)/P-18:0); PC(20:4(5Z,8Z,11Z,14Z)-OH(20)/P-18:1(11Z)); PC(20:4(5Z,8Z,11Z,14Z)-OH(20)/P-18:1(9Z)); PC(20:4(5Z,8Z,11Z,14Z)/18:1(12Z)-2OH(9,10)); PC(20:4(5Z,8Z,11Z,14Z)/18:1(12Z)-O(9S,10R)); PC(20:4(5Z,8Z,11Z,14Z)/18:1(9Z)-O(12,13)); PC(20:4(5Z,8Z,11Z,14Z)/18:2(10E,12Z)+=O(9)); PC(20:4(5Z,8Z,11Z,14Z)/18:2(9Z,11E)+=O(13)); PC(20:4(5Z,8Z,11Z,14Z)/18:3(10,12,15)-OH(9)); PC(20:4(5Z,8Z,11Z,14Z)/18:3(9,11,15)-OH(13)); PC(20:4(5Z,8Z,11Z,14Z)/20:3(5Z,11Z,14Z)-O(8,9)); PC(20:4(5Z,8Z,11Z,14Z)/20:3(5Z,8Z,11Z)-O(14R,15S)); PC(20:4(5Z,8Z,11Z,14Z)/20:3(5Z,8Z,14Z)-O(11S,12R)); PC(20:4(5Z,8Z,11Z,14Z)/20:3(6,8,11)-OH(5)); PC(20:4(5Z,8Z,11Z,14Z)/20:3(8Z,11Z,14Z)-2OH(5,6)); PC(20:4(5Z,8Z,11Z,14Z)/20:3(8Z,11Z,14Z)-O(5,6)); PC(20:4(5Z,8Z,11Z,14Z)/20:4(5E,8Z,12Z,14Z)-OH(11R)); PC(20:4(5Z,8Z,11Z,14Z)/20:4(5Z,7E,11Z,14Z)-OH(9)); PC(20:4(5Z,8Z,11Z,14Z)/20:4(5Z,8Z,10E,14Z)-OH(12S)); PC(20:4(5Z,8Z,11Z,14Z)/20:4(5Z,8Z,11Z,13E)+=O(15)); PC(20:4(5Z,8Z,11Z,14Z)/20:4(5Z,8Z,11Z,13E)-OH(15S)); PC(20:4(5Z,8Z,11Z,14Z)/20:4(5Z,8Z,11Z,14Z)-OH(16R)); PC(20:4(5Z,8Z,11Z,14Z)/20:4(5Z,8Z,11Z,14Z)-OH(17)); PC(20:4(5Z,8Z,11Z,14Z)/20:4(5Z,8Z,11Z,14Z)-OH(18R)); PC(20:4(5Z,8Z,11Z,14Z)/20:4(5Z,8Z,11Z,14Z)-OH(19S)); PC(20:4(5Z,8Z,11Z,14Z)/20:4(5Z,8Z,11Z,14Z)-OH(20)); PC(20:4(5Z,8Z,11Z,14Z)/20:4(6E,8Z,11Z,13E)-2OH(5S,15S)); PC(20:4(5Z,8Z,11Z,14Z)/20:4(6E,8Z,11Z,14Z)+=O(5)); PC(20:4(5Z,8Z,11Z,14Z)/20:4(6E,8Z,11Z,14Z)-OH(5S)); PC(20:4(5Z,8Z,11Z,14Z)/20:4(6Z,8E,10E,14Z)-2OH(5S,12R)); PC(20:4(5Z,8Z,11Z,14Z)/20:4(7E,9E,11Z,13E)-3OH(5S,6R,15S)); PC(20:4(5Z,8Z,11Z,14Z)/20:4(8Z,11Z,14Z,17Z)-2OH(5S,6R)); PC(20:4(5Z,8Z,11Z,14Z)/20:5(5Z,8Z,10E,14Z,17Z)-OH(12)); PC(20:4(5Z,8Z,11Z,14Z)/20:5(5Z,8Z,11Z,14Z,16E)-OH(18)); PC(20:4(5Z,8Z,11Z,14Z)/20:5(5Z,8Z,11Z,14Z,16E)-OH(18R)); PC(20:4(5Z,8Z,11Z,14Z)/20:5(6E,8Z,11Z,14Z,17Z)-OH(5)); PC(20:4(5Z,8Z,11Z,14Z)/20:5(7Z,9Z,11E,13E,17Z)-3OH(5,6,15)); PC(20:4(5Z,8Z,11Z,14Z)/22:5(4Z,7Z,10Z,13Z,19Z)-O(16,17)); PC(20:4(5Z,8Z,11Z,14Z)/22:6(4Z,7Z,10Z,12E,16Z,19Z)-OH(14)); PC(20:4(5Z,8Z,11Z,14Z)/22:6(4Z,7Z,10Z,13E,15E,19Z)-OH(17)); PC(20:4(5Z,8Z,11Z,14Z)/22:6(4Z,7Z,11E,13Z,15E,19Z)-2OH(10S,17)); PC(20:4(5Z,8Z,11Z,14Z)/22:6(4Z,8Z,10Z,13Z,16Z,19Z)-OH(7)); PC(20:4(5Z,8Z,11Z,14Z)/22:6(5Z,7Z,10Z,13Z,16Z,19Z)-OH(4)); PC(20:4(5Z,8Z,11Z,14Z)/22:6(5Z,8E,10Z,13Z,15E,19Z)-2OH(7S, 17S)); PC(20:4(5Z,8Z,11Z,14Z)/5-iso PGF2VI); PC(20:4(5Z,8Z,11Z,14Z)/6 keto-PGF1alpha); PC(20:4(5Z,8Z,11Z,14Z)/LTE4); PC(20:4(5Z,8Z,11Z,14Z)/PGD1); PC(20:4(5Z,8Z,11Z,14Z)/PGD2); PC(20:4(5Z,8Z,11Z,14Z)/PGE1); PC(20:4(5Z,8Z,11Z,14Z)/PGE2); PC(20:4(5Z,8Z,11Z,14Z)/PGF1alpha); PC(20:4(5Z,8Z,11Z,14Z)/PGF2alpha); PC(20:4(5Z,8Z,11Z,14Z)/PGJ2); PC(20:4(5Z,8Z,11Z,14Z)/TXB2); PC(20:4(6E,8Z,11Z,13E)-2OH(5S,15S)/14:0); PC(20:4(6E,8Z,11Z,13E)-2OH(5S,15S)/14:1(9Z)); PC(20:4(6E,8Z,11Z,13E)-2OH(5S,15S)/15:0); PC(20:4(6E,8Z,11Z,13E)-2OH(5S,15S)/16:0); PC(20:4(6E,8Z,11Z,13E)-2OH(5S,15S)/16:1(9Z)); PC(20:4(6E,8Z,11Z,13E)-2OH(5S,15S)/17:0); PC(20:4(6E,8Z,11Z,13E)-2OH(5S,15S)/18:0); PC(20:4(6E,8Z,11Z,13E)-2OH(5S,15S)/18:1(11Z)); PC(20:4(6E,8Z,11Z,13E)-2OH(5S,15S)/18:1(9Z)); PC(20:4(6E,8Z,11Z,13E)-2OH(5S,15S)/18:2(9Z,12Z)); PC(20:4(6E,8Z,11Z,13E)-2OH(5S,15S)/18:3(6Z,9Z,12Z)); PC(20:4(6E,8Z,11Z,13E)-2OH(5S,15S)/18:3(9Z,12Z,15Z)); PC(20:4(6E,8Z,11Z,13E)-2OH(5S,15S)/18:4(6Z,9Z,12Z,15Z)); PC(20:4(6E,8Z,11Z,13E)-2OH(5S,15S)/20:0); PC(20:4(6E,8Z,11Z,13E)-2OH(5S,15S)/20:1(11Z)); PC(20:4(6E,8Z,11Z,13E)-2OH(5S,15S)/20:2(11Z,14Z)); PC(20:4(6E,8Z,11Z,13E)-2OH(5S,15S)/20:3(5Z,8Z,11Z)); PC(20:4(6E,8Z,11Z,13E)-2OH(5S,15S)/20:3(8Z,11Z,14Z)); PC(20:4(6E,8Z,11Z,13E)-2OH(5S,15S)/20:4(5Z,8Z,11Z,14Z)); PC(20:4(6E,8Z,11Z,13E)-2OH(5S,15S)/20:4(8Z,11Z,14Z,17Z)); PC(20:4(6E,8Z,11Z,13E)-2OH(5S,15S)/20:5(5Z,8Z,11Z,14Z,17Z)); PC(20:4(6E,8Z,11Z,13E)-2OH(5S,15S)/22:0); PC(20:4(6E,8Z,11Z,13E)-2OH(5S,15S)/22:1(13Z)); PC(20:4(6E,8Z,11Z,13E)-2OH(5S,15S)/22:2(13Z,16Z)); PC(20:4(6E,8Z,11Z,13E)-2OH(5S,15S)/22:3(10Z,13Z,16Z)); PC(20:4(6E,8Z,11Z,13E)-2OH(5S,15S)/22:4(7Z,10Z,13Z,16Z)); PC(20:4(6E,8Z,11Z,13E)-2OH(5S,15S)/22:5(4Z,7Z,10Z,13Z,16Z)); PC(20:4(6E,8Z,11Z,13E)-2OH(5S,15S)/22:5(7Z,10Z,13Z,16Z,19Z)); PC(20:4(6E,8Z,11Z,13E)-2OH(5S,15S)/22:6(4Z,7Z,10Z,13Z,16Z,19Z)); PC(20:4(6E,8Z,11Z,13E)-2OH(5S,15S)/24:0); PC(20:4(6E,8Z,11Z,13E)-2OH(5S,15S)/24:1(15Z)); PC(20:4(6E,8Z,11Z,13E)-2OH(5S,15S)/2:0); PC(20:4(6E,8Z,11Z,13E)-2OH(5S,15S)/DiMe(11,3)); PC(20:4(6E,8Z,11Z,13E)-2OH(5S,15S)/DiMe(11,5)); PC(20:4(6E,8Z,11Z,13E)-2OH(5S,15S)/DiMe(13,5)); PC(20:4(6E,8Z,11Z,13E)-2OH(5S,15S)/DiMe(9,3)); PC(20:4(6E,8Z,11Z,13E)-2OH(5S,15S)/DiMe(9,5)); PC(20:4(6E,8Z,11Z,13E)-2OH(5S,15S)/P-16:0); PC(20:4(6E,8Z,11Z,13E)-2OH(5S,15S)/P-18:0); PC(20:4(6E,8Z,11Z,13E)-2OH(5S,15S)/P-18:1(11Z)); PC(20:4(6E,8Z,11Z,13E)-2OH(5S,15S)/P-18:1(9Z)); PC(20:4(6E,8Z,11Z,14Z)+=O(5)/14:0); PC(20:4(6E,8Z,11Z,14Z)+=O(5)/14:1(9Z)); PC(20:4(6E,8Z,11Z,14Z)+=O(5)/15:0); PC(20:4(6E,8Z,11Z,14Z)+=O(5)/16:0); PC(20:4(6E,8Z,11Z,14Z)+=O(5)/16:1(9Z)); PC(20:4(6E,8Z,11Z,14Z)+=O(5)/17:0); PC(20:4(6E,8Z,11Z,14Z)+=O(5)/18:0); PC(20:4(6E,8Z,11Z,14Z)+=O(5)/18:1(11Z)); PC(20:4(6E,8Z,11Z,14Z)+=O(5)/18:1(9Z)); PC(20:4(6E,8Z,11Z,14Z)+=O(5)/18:2(9Z,12Z)); PC(20:4(6E,8Z,11Z,14Z)+=O(5)/18:3(6Z,9Z,12Z)); PC(20:4(6E,8Z,11Z,14Z)+=O(5)/18:3(9Z,12Z,15Z)); PC(20:4(6E,8Z,11Z,14Z)+=O(5)/18:4(6Z,9Z,12Z,15Z)); PC(20:4(6E,8Z,11Z,14Z)+=O(5)/20:0); PC(20:4(6E,8Z,11Z,14Z)+=O(5)/20:1(11Z)); PC(20:4(6E,8Z,11Z,14Z)+=O(5)/20:2(11Z,14Z)); PC(20:4(6E,8Z,11Z,14Z)+=O(5)/20:3(5Z,8Z,11Z)); PC(20:4(6E,8Z,11Z,14Z)+=O(5)/20:3(8Z,11Z,14Z)); PC(20:4(6E,8Z,11Z,14Z)+=O(5)/20:4(5Z,8Z,11Z,14Z)); PC(20:4(6E,8Z,11Z,14Z)+=O(5)/20:4(8Z,11Z,14Z,17Z)); PC(20:4(6E,8Z,11Z,14Z)+=O(5)/20:5(5Z,8Z,11Z,14Z,17Z)); PC(20:4(6E,8Z,11Z,14Z)+=O(5)/22:0); PC(20:4(6E,8Z,11Z,14Z)+=O(5)/22:1(13Z)); PC(20:4(6E,8Z,11Z,14Z)+=O(5)/22:2(13Z,16Z)); PC(20:4(6E,8Z,11Z,14Z)+=O(5)/22:3(10Z,13Z,16Z)); PC(20:4(6E,8Z,11Z,14Z)+=O(5)/22:4(7Z,10Z,13Z,16Z)); PC(20:4(6E,8Z,11Z,14Z)+=O(5)/22:5(4Z,7Z,10Z,13Z,16Z)); PC(20:4(6E,8Z,11Z,14Z)+=O(5)/22:5(7Z,10Z,13Z,16Z,19Z)); PC(20:4(6E,8Z,11Z,14Z)+=O(5)/22:6(4Z,7Z,10Z,13Z,16Z,19Z)); PC(20:4(6E,8Z,11Z,14Z)+=O(5)/24:0); PC(20:4(6E,8Z,11Z,14Z)+=O(5)/24:1(15Z)); PC(20:4(6E,8Z,11Z,14Z)+=O(5)/2:0); PC(20:4(6E,8Z,11Z,14Z)+=O(5)/DiMe(11,3)); PC(20:4(6E,8Z,11Z,14Z)+=O(5)/DiMe(11,5)); PC(20:4(6E,8Z,11Z,14Z)+=O(5)/DiMe(13,5)); PC(20:4(6E,8Z,11Z,14Z)+=O(5)/DiMe(9,3)); PC(20:4(6E,8Z,11Z,14Z)+=O(5)/DiMe(9,5)); PC(20:4(6E,8Z,11Z,14Z)+=O(5)/P-16:0); PC(20:4(6E,8Z,11Z,14Z)+=O(5)/P-18:0); PC(20:4(6E,8Z,11Z,14Z)+=O(5)/P-18:1(11Z)); PC(20:4(6E,8Z,11Z,14Z)+=O(5)/P-18:1(9Z)); PC(20:4(6E,8Z,11Z,14Z)-OH(5S)/14:0); PC(20:4(6E,8Z,11Z,14Z)-OH(5S)/14:1(9Z)); PC(20:4(6E,8Z,11Z,14Z)-OH(5S)/15:0); PC(20:4(6E,8Z,11Z,14Z)-OH(5S)/16:0); PC(20:4(6E,8Z,11Z,14Z)-OH(5S)/16:1(9Z)); PC(20:4(6E,8Z,11Z,14Z)-OH(5S)/17:0); PC(20:4(6E,8Z,11Z,14Z)-OH(5S)/18:0); PC(20:4(6E,8Z,11Z,14Z)-OH(5S)/18:1(11Z)); PC(20:4(6E,8Z,11Z,14Z)-OH(5S)/18:1(9Z)); PC(20:4(6E,8Z,11Z,14Z)-OH(5S)/18:2(9Z,12Z)); PC(20:4(6E,8Z,11Z,14Z)-OH(5S)/18:3(6Z,9Z,12Z)); PC(20:4(6E,8Z,11Z,14Z)-OH(5S)/18:3(9Z,12Z,15Z)); PC(20:4(6E,8Z,11Z,14Z)-OH(5S)/18:4(6Z,9Z,12Z,15Z)); PC(20:4(6E,8Z,11Z,14Z)-OH(5S)/20:0); PC(20:4(6E,8Z,11Z,14Z)-OH(5S)/20:1(11Z)); PC(20:4(6E,8Z,11Z,14Z)-OH(5S)/20:2(11Z,14Z)); PC(20:4(6E,8Z,11Z,14Z)-OH(5S)/20:3(5Z,8Z,11Z)); PC(20:4(6E,8Z,11Z,14Z)-OH(5S)/20:3(8Z,11Z,14Z)); PC(20:4(6E,8Z,11Z,14Z)-OH(5S)/20:4(5Z,8Z,11Z,14Z)); PC(20:4(6E,8Z,11Z,14Z)-OH(5S)/20:4(8Z,11Z,14Z,17Z)); PC(20:4(6E,8Z,11Z,14Z)-OH(5S)/20:5(5Z,8Z,11Z,14Z,17Z)); PC(20:4(6E,8Z,11Z,14Z)-OH(5S)/22:0); PC(20:4(6E,8Z,11Z,14Z)-OH(5S)/22:1(13Z)); PC(20:4(6E,8Z,11Z,14Z)-OH(5S)/22:2(13Z,16Z)); PC(20:4(6E,8Z,11Z,14Z)-OH(5S)/22:3(10Z,13Z,16Z)); PC(20:4(6E,8Z,11Z,14Z)-OH(5S)/22:4(7Z,10Z,13Z,16Z)); PC(20:4(6E,8Z,11Z,14Z)-OH(5S)/22:5(4Z,7Z,10Z,13Z,16Z)); PC(20:4(6E,8Z,11Z,14Z)-OH(5S)/22:5(7Z,10Z,13Z,16Z,19Z)); PC(20:4(6E,8Z,11Z,14Z)-OH(5S)/22:6(4Z,7Z,10Z,13Z,16Z,19Z)); PC(20:4(6E,8Z,11Z,14Z)-OH(5S)/24:0); PC(20:4(6E,8Z,11Z,14Z)-OH(5S)/24:1(15Z)); PC(20:4(6E,8Z,11Z,14Z)-OH(5S)/2:0); PC(20:4(6E,8Z,11Z,14Z)-OH(5S)/DiMe(11,3)); PC(20:4(6E,8Z,11Z,14Z)-OH(5S)/DiMe(11,5)); PC(20:4(6E,8Z,11Z,14Z)-OH(5S)/DiMe(13,5)); PC(20:4(6E,8Z,11Z,14Z)-OH(5S)/DiMe(9,3)); PC(20:4(6E,8Z,11Z,14Z)-OH(5S)/DiMe(9,5)); PC(20:4(6E,8Z,11Z,14Z)-OH(5S)/P-16:0); PC(20:4(6E,8Z,11Z,14Z)-OH(5S)/P-18:0); PC(20:4(6E,8Z,11Z,14Z)-OH(5S)/P-18:1(11Z)); PC(20:4(6E,8Z,11Z,14Z)-OH(5S)/P-18:1(9Z)); PC(20:4(6Z,8E,10E,14Z)-2OH(5S,12R)/14:0); PC(20:4(6Z,8E,10E,14Z)-2OH(5S,12R)/14:1(9Z)); PC(20:4(6Z,8E,10E,14Z)-2OH(5S,12R)/15:0); PC(20:4(6Z,8E,10E,14Z)-2OH(5S,12R)/16:0); PC(20:4(6Z,8E,10E,14Z)-2OH(5S,12R)/16:1(9Z)); PC(20:4(6Z,8E,10E,14Z)-2OH(5S,12R)/17:0); PC(20:4(6Z,8E,10E,14Z)-2OH(5S,12R)/18:0); PC(20:4(6Z,8E,10E,14Z)-2OH(5S,12R)/18:1(11Z)); PC(20:4(6Z,8E,10E,14Z)-2OH(5S,12R)/18:1(9Z)); PC(20:4(6Z,8E,10E,14Z)-2OH(5S,12R)/18:2(9Z,12Z)); PC(20:4(6Z,8E,10E,14Z)-2OH(5S,12R)/18:3(6Z,9Z,12Z)); PC(20:4(6Z,8E,10E,14Z)-2OH(5S,12R)/18:3(9Z,12Z,15Z)); PC(20:4(6Z,8E,10E,14Z)-2OH(5S,12R)/18:4(6Z,9Z,12Z,15Z)); PC(20:4(6Z,8E,10E,14Z)-2OH(5S,12R)/20:0); PC(20:4(6Z,8E,10E,14Z)-2OH(5S,12R)/20:1(11Z)); PC(20:4(6Z,8E,10E,14Z)-2OH(5S,12R)/20:2(11Z,14Z)); PC(20:4(6Z,8E,10E,14Z)-2OH(5S,12R)/20:3(5Z,8Z,11Z)); PC(20:4(6Z,8E,10E,14Z)-2OH(5S,12R)/20:3(8Z,11Z,14Z)); PC(20:4(6Z,8E,10E,14Z)-2OH(5S,12R)/20:4(5Z,8Z,11Z,14Z)); PC(20:4(6Z,8E,10E,14Z)-2OH(5S,12R)/20:4(8Z,11Z,14Z,17Z)); PC(20:4(6Z,8E,10E,14Z)-2OH(5S,12R)/20:5(5Z,8Z,11Z,14Z,17Z)); PC(20:4(6Z,8E,10E,14Z)-2OH(5S,12R)/22:0); PC(20:4(6Z,8E,10E,14Z)-2OH(5S,12R)/22:1(13Z)); PC(20:4(6Z,8E,10E,14Z)-2OH(5S,12R)/22:2(13Z,16Z)); PC(20:4(6Z,8E,10E,14Z)-2OH(5S,12R)/22:3(10Z,13Z,16Z)); PC(20:4(6Z,8E,10E,14Z)-2OH(5S,12R)/22:4(7Z,10Z,13Z,16Z)); PC(20:4(6Z,8E,10E,14Z)-2OH(5S,12R)/22:5(4Z,7Z,10Z,13Z,16Z)); PC(20:4(6Z,8E,10E,14Z)-2OH(5S,12R)/22:5(7Z,10Z,13Z,16Z,19Z)); PC(20:4(6Z,8E,10E,14Z)-2OH(5S,12R)/22:6(4Z,7Z,10Z,13Z,16Z,19Z)); PC(20:4(6Z,8E,10E,14Z)-2OH(5S,12R)/24:0); PC(20:4(6Z,8E,10E,14Z)-2OH(5S,12R)/24:1(15Z)); PC(20:4(6Z,8E,10E,14Z)-2OH(5S,12R)/2:0); PC(20:4(6Z,8E,10E,14Z)-2OH(5S,12R)/DiMe(11,3)); PC(20:4(6Z,8E,10E,14Z)-2OH(5S,12R)/DiMe(11,5)); PC(20:4(6Z,8E,10E,14Z)-2OH(5S,12R)/DiMe(13,5)); PC(20:4(6Z,8E,10E,14Z)-2OH(5S,12R)/DiMe(9,3)); PC(20:4(6Z,8E,10E,14Z)-2OH(5S,12R)/DiMe(9,5)); PC(20:4(6Z,8E,10E,14Z)-2OH(5S,12R)/P-16:0); PC(20:4(6Z,8E,10E,14Z)-2OH(5S,12R)/P-18:0); PC(20:4(6Z,8E,10E,14Z)-2OH(5S,12R)/P-18:1(11Z)); PC(20:4(6Z,8E,10E,14Z)-2OH(5S,12R)/P-18:1(9Z)); PC(20:4(7E,9E,11Z,13E)-3OH(5S,6R,15S)/14:0); PC(20:4(7E,9E,11Z,13E)-3OH(5S,6R,15S)/14:1(9Z)); PC(20:4(7E,9E,11Z,13E)-3OH(5S,6R,15S)/15:0); PC(20:4(7E,9E,11Z,13E)-3OH(5S,6R,15S)/16:0); PC(20:4(7E,9E,11Z,13E)-3OH(5S,6R,15S)/16:1(9Z)); PC(20:4(7E,9E,11Z,13E)-3OH(5S,6R,15S)/17:0); PC(20:4(7E,9E,11Z,13E)-3OH(5S,6R,15S)/18:0); PC(20:4(7E,9E,11Z,13E)-3OH(5S,6R,15S)/18:1(11Z)); PC(20:4(7E,9E,11Z,13E)-3OH(5S,6R,15S)/18:1(9Z)); PC(20:4(7E,9E,11Z,13E)-3OH(5S,6R,15S)/18:2(9Z,12Z)); PC(20:4(7E,9E,11Z,13E)-3OH(5S,6R,15S)/18:3(6Z,9Z,12Z)); PC(20:4(7E,9E,11Z,13E)-3OH(5S,6R,15S)/18:3(9Z,12Z,15Z)); PC(20:4(7E,9E,11Z,13E)-3OH(5S,6R,15S)/18:4(6Z,9Z,12Z,15Z)); PC(20:4(7E,9E,11Z,13E)-3OH(5S,6R,15S)/20:0); PC(20:4(7E,9E,11Z,13E)-3OH(5S,6R,15S)/20:1(11Z)); PC(20:4(7E,9E,11Z,13E)-3OH(5S,6R,15S)/20:2(11Z,14Z)); PC(20:4(7E,9E,11Z,13E)-3OH(5S,6R,15S)/20:3(5Z,8Z,11Z)); PC(20:4(7E,9E,11Z,13E)-3OH(5S,6R,15S)/20:3(8Z,11Z,14Z)); PC(20:4(7E,9E,11Z,13E)-3OH(5S,6R,15S)/20:4(5Z,8Z,11Z,14Z)); PC(20:4(7E,9E,11Z,13E)-3OH(5S,6R,15S)/20:4(8Z,11Z,14Z,17Z)); PC(20:4(7E,9E,11Z,13E)-3OH(5S,6R,15S)/20:5(5Z,8Z,11Z,14Z,17Z)); PC(20:4(7E,9E,11Z,13E)-3OH(5S,6R,15S)/22:0); PC(20:4(7E,9E,11Z,13E)-3OH(5S,6R,15S)/22:1(13Z)); PC(20:4(7E,9E,11Z,13E)-3OH(5S,6R,15S)/22:2(13Z,16Z)); PC(20:4(7E,9E,11Z,13E)-3OH(5S,6R,15S)/22:3(10Z,13Z,16Z)); PC(20:4(7E,9E,11Z,13E)-3OH(5S,6R,15S)/22:4(7Z,10Z,13Z,16Z)); PC(20:4(7E,9E,11Z,13E)-3OH(5S,6R,15S)/22:5(4Z,7Z,10Z,13Z,16Z)); PC(20:4(7E,9E,11Z,13E)-3OH(5S,6R,15S)/22:5(7Z,10Z,13Z,16Z,19Z)); PC(20:4(7E,9E,11Z,13E)-3OH(5S,6R,15S)/22:6(4Z,7Z,10Z,13Z,16Z,19Z)); PC(20:4(7E,9E,11Z,13E)-3OH(5S,6R,15S)/24:0); PC(20:4(7E,9E,11Z,13E)-3OH(5S,6R,15S)/24:1(15Z)); PC(20:4(7E,9E,11Z,13E)-3OH(5S,6R,15S)/2:0); PC(20:4(7E,9E,11Z,13E)-3OH(5S,6R,15S)/DiMe(11,3)); PC(20:4(7E,9E,11Z,13E)-3OH(5S,6R,15S)/DiMe(11,5)); PC(20:4(7E,9E,11Z,13E)-3OH(5S,6R,15S)/DiMe(13,5)); PC(20:4(7E,9E,11Z,13E)-3OH(5S,6R,15S)/DiMe(9,3)); PC(20:4(7E,9E,11Z,13E)-3OH(5S,6R,15S)/DiMe(9,5)); PC(20:4(7E,9E,11Z,13E)-3OH(5S,6R,15S)/P-16:0); PC(20:4(7E,9E,11Z,13E)-3OH(5S,6R,15S)/P-18:0); PC(20:4(7E,9E,11Z,13E)-3OH(5S,6R,15S)/P-18:1(11Z)); PC(20:4(7E,9E,11Z,13E)-3OH(5S,6R,15S)/P-18:1(9Z)); PC(20:4(8Z,11Z,14Z,17Z)-2OH(5S,6R)/14:0); PC(20:4(8Z,11Z,14Z,17Z)-2OH(5S,6R)/14:1(9Z)); PC(20:4(8Z,11Z,14Z,17Z)-2OH(5S,6R)/15:0); PC(20:4(8Z,11Z,14Z,17Z)-2OH(5S,6R)/16:0); PC(20:4(8Z,11Z,14Z,17Z)-2OH(5S,6R)/16:1(9Z)); PC(20:4(8Z,11Z,14Z,17Z)-2OH(5S,6R)/17:0); PC(20:4(8Z,11Z,14Z,17Z)-2OH(5S,6R)/18:0); PC(20:4(8Z,11Z,14Z,17Z)-2OH(5S,6R)/18:1(11Z)); PC(20:4(8Z,11Z,14Z,17Z)-2OH(5S,6R)/18:1(9Z)); PC(20:4(8Z,11Z,14Z,17Z)-2OH(5S,6R)/18:2(9Z,12Z)); PC(20:4(8Z,11Z,14Z,17Z)-2OH(5S,6R)/18:3(6Z,9Z,12Z)); PC(20:4(8Z,11Z,14Z,17Z)-2OH(5S,6R)/18:3(9Z,12Z,15Z)); PC(20:4(8Z,11Z,14Z,17Z)-2OH(5S,6R)/18:4(6Z,9Z,12Z,15Z)); PC(20:4(8Z,11Z,14Z,17Z)-2OH(5S,6R)/20:0); PC(20:4(8Z,11Z,14Z,17Z)-2OH(5S,6R)/20:1(11Z)); PC(20:4(8Z,11Z,14Z,17Z)-2OH(5S,6R)/20:2(11Z,14Z)); PC(20:4(8Z,11Z,14Z,17Z)-2OH(5S,6R)/20:3(5Z,8Z,11Z)); PC(20:4(8Z,11Z,14Z,17Z)-2OH(5S,6R)/20:3(8Z,11Z,14Z)); PC(20:4(8Z,11Z,14Z,17Z)-2OH(5S,6R)/20:4(5Z,8Z,11Z,14Z)); PC(20:4(8Z,11Z,14Z,17Z)-2OH(5S,6R)/20:4(8Z,11Z,14Z,17Z)); PC(20:4(8Z,11Z,14Z,17Z)-2OH(5S,6R)/20:5(5Z,8Z,11Z,14Z,17Z)); PC(20:4(8Z,11Z,14Z,17Z)-2OH(5S,6R)/22:0); PC(20:4(8Z,11Z,14Z,17Z)-2OH(5S,6R)/22:1(13Z)); PC(20:4(8Z,11Z,14Z,17Z)-2OH(5S,6R)/22:2(13Z,16Z)); PC(20:4(8Z,11Z,14Z,17Z)-2OH(5S,6R)/22:3(10Z,13Z,16Z)); PC(20:4(8Z,11Z,14Z,17Z)-2OH(5S,6R)/22:4(7Z,10Z,13Z,16Z)); PC(20:4(8Z,11Z,14Z,17Z)-2OH(5S,6R)/22:5(4Z,7Z,10Z,13Z,16Z)); PC(20:4(8Z,11Z,14Z,17Z)-2OH(5S,6R)/22:5(7Z,10Z,13Z,16Z,19Z)); PC(20:4(8Z,11Z,14Z,17Z)-2OH(5S,6R)/22:6(4Z,7Z,10Z,13Z,16Z,19Z)); PC(20:4(8Z,11Z,14Z,17Z)-2OH(5S,6R)/24:0); PC(20:4(8Z,11Z,14Z,17Z)-2OH(5S,6R)/24:1(15Z)); PC(20:4(8Z,11Z,14Z,17Z)-2OH(5S,6R)/2:0); PC(20:4(8Z,11Z,14Z,17Z)-2OH(5S,6R)/DiMe(11,3)); PC(20:4(8Z,11Z,14Z,17Z)-2OH(5S,6R)/DiMe(11,5)); PC(20:4(8Z,11Z,14Z,17Z)-2OH(5S,6R)/DiMe(13,5)); PC(20:4(8Z,11Z,14Z,17Z)-2OH(5S,6R)/DiMe(9,3)); PC(20:4(8Z,11Z,14Z,17Z)-2OH(5S,6R)/DiMe(9,5)); PC(20:4(8Z,11Z,14Z,17Z)-2OH(5S,6R)/P-16:0); PC(20:4(8Z,11Z,14Z,17Z)-2OH(5S,6R)/P-18:0); PC(20:4(8Z,11Z,14Z,17Z)-2OH(5S,6R)/P-18:1(11Z)); PC(20:4(8Z,11Z,14Z,17Z)-2OH(5S,6R)/P-18:1(9Z)); PC(20:4(8Z,11Z,14Z,17Z)/18:1(12Z)-2OH(9,10)); PC(20:4(8Z,11Z,14Z,17Z)/18:1(12Z)-O(9S,10R)); PC(20:4(8Z,11Z,14Z,17Z)/18:1(9Z)-O(12,13)); PC(20:4(8Z,11Z,14Z,17Z)/18:2(10E,12Z)+=O(9)); PC(20:4(8Z,11Z,14Z,17Z)/18:2(9Z,11E)+=O(13)); PC(20:4(8Z,11Z,14Z,17Z)/18:3(10,12,15)-OH(9)); PC(20:4(8Z,11Z,14Z,17Z)/18:3(9,11,15)-OH(13)); PC(20:4(8Z,11Z,14Z,17Z)/20:3(5Z,11Z,14Z)-O(8,9)); PC(20:4(8Z,11Z,14Z,17Z)/20:3(5Z,8Z,11Z)-O(14R,15S)); PC(20:4(8Z,11Z,14Z,17Z)/20:3(5Z,8Z,14Z)-O(11S,12R)); PC(20:4(8Z,11Z,14Z,17Z)/20:3(6,8,11)-OH(5)); PC(20:4(8Z,11Z,14Z,17Z)/20:3(8Z,11Z,14Z)-2OH(5,6)); PC(20:4(8Z,11Z,14Z,17Z)/20:3(8Z,11Z,14Z)-O(5,6)); PC(20:4(8Z,11Z,14Z,17Z)/20:4(5E,8Z,12Z,14Z)-OH(11R)); PC(20:4(8Z,11Z,14Z,17Z)/20:4(5Z,7E,11Z,14Z)-OH(9)); PC(20:4(8Z,11Z,14Z,17Z)/20:4(5Z,8Z,10E,14Z)-OH(12S)); PC(20:4(8Z,11Z,14Z,17Z)/20:4(5Z,8Z,11Z,13E)+=O(15)); PC(20:4(8Z,11Z,14Z,17Z)/20:4(5Z,8Z,11Z,13E)-OH(15S)); PC(20:4(8Z,11Z,14Z,17Z)/20:4(5Z,8Z,11Z,14Z)-OH(16R)); PC(20:4(8Z,11Z,14Z,17Z)/20:4(5Z,8Z,11Z,14Z)-OH(17)); PC(20:4(8Z,11Z,14Z,17Z)/20:4(5Z,8Z,11Z,14Z)-OH(18R)); PC(20:4(8Z,11Z,14Z,17Z)/20:4(5Z,8Z,11Z,14Z)-OH(19S)); PC(20:4(8Z,11Z,14Z,17Z)/20:4(5Z,8Z,11Z,14Z)-OH(20)); PC(20:4(8Z,11Z,14Z,17Z)/20:4(6E,8Z,11Z,13E)-2OH(5S,15S)); PC(20:4(8Z,11Z,14Z,17Z)/20:4(6E,8Z,11Z,14Z)+=O(5)); PC(20:4(8Z,11Z,14Z,17Z)/20:4(6E,8Z,11Z,14Z)-OH(5S)); PC(20:4(8Z,11Z,14Z,17Z)/20:4(6Z,8E,10E,14Z)-2OH(5S,12R)); PC(20:4(8Z,11Z,14Z,17Z)/20:4(7E,9E,11Z,13E)-3OH(5S,6R,15S)); PC(20:4(8Z,11Z,14Z,17Z)/20:4(8Z,11Z,14Z,17Z)-2OH(5S,6R)); PC(20:4(8Z,11Z,14Z,17Z)/20:5(5Z,8Z,10E,14Z,17Z)-OH(12)); PC(20:4(8Z,11Z,14Z,17Z)/20:5(5Z,8Z,11Z,14Z,16E)-OH(18)); PC(20:4(8Z,11Z,14Z,17Z)/20:5(5Z,8Z,11Z,14Z,16E)-OH(18R)); PC(20:4(8Z,11Z,14Z,17Z)/20:5(6E,8Z,11Z,14Z,17Z)-OH(5)); PC(20:4(8Z,11Z,14Z,17Z)/20:5(7Z,9Z,11E,13E,17Z)-3OH(5,6,15)); PC(20:4(8Z,11Z,14Z,17Z)/22:5(4Z,7Z,10Z,13Z,19Z)-O(16,17)); PC(20:4(8Z,11Z,14Z,17Z)/22:6(4Z,7Z,10Z,12E,16Z,19Z)-OH(14)); PC(20:4(8Z,11Z,14Z,17Z)/22:6(4Z,7Z,10Z,13E,15E,19Z)-OH(17)); PC(20:4(8Z,11Z,14Z,17Z)/22:6(4Z,7Z,11E,13Z,15E,19Z)-2OH(10S,17)); PC(20:4(8Z,11Z,14Z,17Z)/22:6(4Z,8Z,10Z,13Z,16Z,19Z)-OH(7)); PC(20:4(8Z,11Z,14Z,17Z)/22:6(5Z,7Z,10Z,13Z,16Z,19Z)-OH(4)); PC(20:4(8Z,11Z,14Z,17Z)/22:6(5Z,8E,10Z,13Z,15E,19Z)-2OH(7S, 17S)); PC(20:4(8Z,11Z,14Z,17Z)/5-iso PGF2VI); PC(20:4(8Z,11Z,14Z,17Z)/6 keto-PGF1alpha); PC(20:4(8Z,11Z,14Z,17Z)/LTE4); PC(20:4(8Z,11Z,14Z,17Z)/PGD1); PC(20:4(8Z,11Z,14Z,17Z)/PGD2); PC(20:4(8Z,11Z,14Z,17Z)/PGE1); PC(20:4(8Z,11Z,14Z,17Z)/PGE2); PC(20:4(8Z,11Z,14Z,17Z)/PGF1alpha); PC(20:4(8Z,11Z,14Z,17Z)/PGF2alpha); PC(20:4(8Z,11Z,14Z,17Z)/PGJ2); PC(20:4(8Z,11Z,14Z,17Z)/TXB2); PC(20:5(5Z,8Z,10E,14Z,17Z)-OH(12)/14:0); PC(20:5(5Z,8Z,10E,14Z,17Z)-OH(12)/14:1(9Z)); PC(20:5(5Z,8Z,10E,14Z,17Z)-OH(12)/15:0); PC(20:5(5Z,8Z,10E,14Z,17Z)-OH(12)/16:0); PC(20:5(5Z,8Z,10E,14Z,17Z)-OH(12)/16:1(9Z)); PC(20:5(5Z,8Z,10E,14Z,17Z)-OH(12)/17:0); PC(20:5(5Z,8Z,10E,14Z,17Z)-OH(12)/18:0); PC(20:5(5Z,8Z,10E,14Z,17Z)-OH(12)/18:1(11Z)); PC(20:5(5Z,8Z,10E,14Z,17Z)-OH(12)/18:1(9Z)); PC(20:5(5Z,8Z,10E,14Z,17Z)-OH(12)/18:2(9Z,12Z)); PC(20:5(5Z,8Z,10E,14Z,17Z)-OH(12)/18:3(6Z,9Z,12Z)); PC(20:5(5Z,8Z,10E,14Z,17Z)-OH(12)/18:3(9Z,12Z,15Z)); PC(20:5(5Z,8Z,10E,14Z,17Z)-OH(12)/18:4(6Z,9Z,12Z,15Z)); PC(20:5(5Z,8Z,10E,14Z,17Z)-OH(12)/20:0); PC(20:5(5Z,8Z,10E,14Z,17Z)-OH(12)/20:1(11Z)); PC(20:5(5Z,8Z,10E,14Z,17Z)-OH(12)/20:2(11Z,14Z)); PC(20:5(5Z,8Z,10E,14Z,17Z)-OH(12)/20:3(5Z,8Z,11Z)); PC(20:5(5Z,8Z,10E,14Z,17Z)-OH(12)/20:3(8Z,11Z,14Z)); PC(20:5(5Z,8Z,10E,14Z,17Z)-OH(12)/20:4(5Z,8Z,11Z,14Z)); PC(20:5(5Z,8Z,10E,14Z,17Z)-OH(12)/20:4(8Z,11Z,14Z,17Z)); PC(20:5(5Z,8Z,10E,14Z,17Z)-OH(12)/20:5(5Z,8Z,11Z,14Z,17Z)); PC(20:5(5Z,8Z,10E,14Z,17Z)-OH(12)/22:0); PC(20:5(5Z,8Z,10E,14Z,17Z)-OH(12)/22:1(13Z)); PC(20:5(5Z,8Z,10E,14Z,17Z)-OH(12)/22:2(13Z,16Z)); PC(20:5(5Z,8Z,10E,14Z,17Z)-OH(12)/22:3(10Z,13Z,16Z)); PC(20:5(5Z,8Z,10E,14Z,17Z)-OH(12)/22:4(7Z,10Z,13Z,16Z)); PC(20:5(5Z,8Z,10E,14Z,17Z)-OH(12)/22:5(4Z,7Z,10Z,13Z,16Z)); PC(20:5(5Z,8Z,10E,14Z,17Z)-OH(12)/22:5(7Z,10Z,13Z,16Z,19Z)); PC(20:5(5Z,8Z,10E,14Z,17Z)-OH(12)/22:6(4Z,7Z,10Z,13Z,16Z,19Z)); PC(20:5(5Z,8Z,10E,14Z,17Z)-OH(12)/24:0); PC(20:5(5Z,8Z,10E,14Z,17Z)-OH(12)/24:1(15Z)); PC(20:5(5Z,8Z,10E,14Z,17Z)-OH(12)/2:0); PC(20:5(5Z,8Z,10E,14Z,17Z)-OH(12)/DiMe(11,3)); PC(20:5(5Z,8Z,10E,14Z,17Z)-OH(12)/DiMe(11,5)); PC(20:5(5Z,8Z,10E,14Z,17Z)-OH(12)/DiMe(13,5)); PC(20:5(5Z,8Z,10E,14Z,17Z)-OH(12)/DiMe(9,3)); PC(20:5(5Z,8Z,10E,14Z,17Z)-OH(12)/DiMe(9,5)); PC(20:5(5Z,8Z,10E,14Z,17Z)-OH(12)/P-16:0); PC(20:5(5Z,8Z,10E,14Z,17Z)-OH(12)/P-18:0); PC(20:5(5Z,8Z,10E,14Z,17Z)-OH(12)/P-18:1(11Z)); PC(20:5(5Z,8Z,10E,14Z,17Z)-OH(12)/P-18:1(9Z)); PC(20:5(5Z,8Z,11Z,14Z,16E)-OH(18)/14:0); PC(20:5(5Z,8Z,11Z,14Z,16E)-OH(18)/14:1(9Z))